Cardiolipin Biosynthesis CL(14:1(9Z)/14:1(11Z)/18:1(11Z)/22:1(9Z)) (SMP0009625, PW010483)

Organism: Saccharomyces cerevisiae
Category: Metabolite Pathway / Metabolic

Summary
The biosynthesis of cardiolipin (CL) begins in the endoplasmic reticulum. Glycerone phosphate interacts with an NADPH resulting in the release of NADP and glycerol 3-phosphate. Glycerol 3-phosphate reacts with glycerol-3-phosphate O-acyltransferase resulting in the release of 1-acyl-sn-glycerol 3-phosphate (lysophosphatidic acid or LysoPA). The resulting compound reacts with an acyl-CoA via lysophosphatidate acyltransferase, resulting in the release of a phosphatidic acid (PA or 1,2-diacyl-sn-glycerol 3-phosphate). Phosphatidic acid is transported to the mitochondrial outer membrane. Once in, it gets transported into the mitochondrial inner membrane. The phosphatidic acid reacts with cytidine triphosphate through a phosphatidate cytidyltransferase resulting in the release of a CDP-diacylglycerol (CDP-DG). The resulting compound reacts with a glycerol 3-phosphate through a CDP-diacylglycerol-glycerol-3-phosphate 3-phosphatidyltransferase resulting in the release of cytidine monophosphate and phosphatidylglycerophosphate (PGP). PGP reacts with phosphatidylglycerophosphatase GEP4 resulting in the release of phosphatidylglycerol (PG). PG reacts with a CDP-DG through a cardiolipin synthase resulting in the release of CL and cytidine monophosphate. Cardiolipin remodelling begins with the removal of an acyl chain to form 1-monolysocardiolipin (1-MLCL) via the lipase Cld1p. This is followed by the enzyme Taz1p transferring an acyl chain from a phospholipid (e.g. phosphatidylcholine) to reform cardiolipin.

Proteins
Glycerol-3-phosphate O-acyltransferase 2 (GPT2, P36148); Glycerol-3-phosphate O-acyltransferase 1 (SCT1, P32784); acyl-CoA:lyso-phospholipid acyltransferase (ALE1, Q08548); Probable 1-acyl-sn-glycerol-3-phosphate acyltransferase (SLC1, P33333); Lipase 4 (TGL4, P36165); Lysophosphatidic acid:oleoyl-CoA acyltransferase 1 (LOA1, Q06508); Lipase 5 (TGL5, Q12043); CDP-diacylglycerol--glycerol-3-phosphate 3-phosphatidyltransferase (PGS1, P25578); Phosphatidate cytidylyltransferase, mitochondrial (TAM41, P53230); Phosphatidylglycerophosphatase GEP4, mitochondrial (GEP4, P38812); Protein UPS1, mitochondrial (UPS1, Q05776); Mitochondrial distribution and morphology protein 34 (MDM34, P53083); Phosphatidate cytidylyltransferase (CDS1, P38221); Mitochondrial distribution and morphology protein 35 (MDM35, O60200); Maintenance of mitochondrial morphology protein 1 (MMM1, P41800); Mitochondrial distribution and morphology protein 10 (MDM10, P18409); Mitochondrial distribution and morphology protein 12 (MDM12, Q92328); Cardiolipin synthase (CMP-forming) (CRD1, Q07560); lipase Cldp1 (CENPK1137D_3078, N1P9W4); transacylase Taz1p (CENPK1137D_1833, N1NWI7)

Metabolites
(2E)-Hexadecenoyl-CoA; 1-MLCL(0:0/16:0/16:0/16:0); 1-palmitoylglycerol 3-phosphate; 2-MLCL(16:0/16:0/16:0/0:0); CDP-DG(14:1(9Z)/14:1(11Z)); CDP-DG(18:1(11Z)/22:1(9Z)); CL(14:1(9Z)/14:1(11Z)/18:1(11Z)/22:1(9Z)); Coenzyme A; Cytidine monophosphate; Cytidine triphosphate; Glycerol 3-phosphate; Glycerone phosphate; Hydrogen Ion; NADP; NADPH; PA(14:1(9Z)/14:1(11Z)); PG(16:0/16:0); PGP(16:0/16:0); Palmityl-CoA; Phosphate; Pyrophosphate; Water

Steps
1. Hydrogen Ion + Glycerone phosphate + NADPH => NADP + Glycerol 3-phosphate
2. (2E)-Hexadecenoyl-CoA + Glycerol 3-phosphate => Coenzyme A + 1-palmitoylglycerol 3-phosphate; catalyst: Glycerol-3-phosphate O-acyltransferase (GPT2, SCT1)
3. Palmityl-CoA + 1-palmitoylglycerol 3-phosphate => Coenzyme A + PA(14:1(9Z)/14:1(11Z)); catalyst: oleoyl-CoA: lysophosphatidate acyltransferase (LOA1, ALE1, TGL4, SLC1, TGL5)
4. Transport: PA(14:1(9Z)/14:1(11Z)) [Endoplasmic Reticulum] => PA(14:1(9Z)/14:1(11Z)) [Mitochondrial Outer Membrane]; transporter: ERMES COMPLEX (MMM1, MDM12, MDM10, MDM34)
5. Transport: PA(14:1(9Z)/14:1(11Z)) [Mitochondrial Outer Membrane] => PA(14:1(9Z)/14:1(11Z)) [Inner Membrane]; transporter: Ups1/Mdm35p heterodimer (UPS1, MDM35)
6. Cytidine triphosphate + Hydrogen Ion + PA(14:1(9Z)/14:1(11Z)) => CDP-DG(14:1(9Z)/14:1(11Z)) + Pyrophosphate; catalyst: Phosphatidate cytidylyltransferase (CDS1, TAM41); EC 2.7.7.41
7. CDP-DG(14:1(9Z)/14:1(11Z)) + Glycerol 3-phosphate => Cytidine monophosphate + PGP(16:0/16:0) + Hydrogen Ion; catalyst: CDP-diacylglycerol--glycerol-3-phosphate 3-phosphatidyltransferase (PGS1); EC 2.7.8.5
8. Water + PGP(16:0/16:0) => PG(16:0/16:0) + Phosphate; catalyst: Phosphatidylglycerophosphatase GEP4, mitochondrial (GEP4); EC 3.1.3.27
9. CDP-DG(18:1(11Z)/22:1(9Z)) + PG(16:0/16:0) => Cytidine monophosphate + CL(14:1(9Z)/14:1(11Z)/18:1(11Z)/22:1(9Z)) + Hydrogen Ion; catalyst: Cardiolipin synthase (CMP-forming) (CRD1); EC 2.7.8.41
10. CL(14:1(9Z)/14:1(11Z)/18:1(11Z)/22:1(9Z)) => CL(14:1(9Z)/14:1(11Z)/18:1(11Z)/22:1(9Z)) (the change is not specified)
11. CL(14:1(9Z)/14:1(11Z)/18:1(11Z)/22:1(9Z)) => 1-MLCL(0:0/16:0/16:0/16:0); catalyst: lipase Cldp1 (CENPK1137D_3078)
12. 1-MLCL(0:0/16:0/16:0/16:0) => 2-MLCL(16:0/16:0/16:0/0:0)
13. 2-MLCL(16:0/16:0/16:0/0:0) => 2-MLCL(16:0/16:0/16:0/0:0) (the change is not specified)
14. 2-MLCL(16:0/16:0/16:0/0:0) => CL(14:1(9Z)/14:1(11Z)/18:1(11Z)/22:1(9Z)); catalyst: transacylase Taz1p (CENPK1137D_1833)

References
PMID 8196651, PMID 7961476, PMID 15210723, PMID 7476212, PMID 8789261, PMID 9169874, PMID 11544256, PMID 8196765, PMID 24374639, PMID 7608137, PMID 1332308, PMID 8972579, PMID 8203164